biotin biosynthesis I in Shewanella baltica
Subsystem of Shewanella_baltica_S30_bc25__testmultiplegenomes_RAST_fbamodel_SEED_model (TheMEMOLab/SalmonMicrobialGenomeAtlas_SMGA), a genome-scale metabolic model of Shewanella baltica. It holds 8 reactions and 12 genes.
The model file names no subsystems; reactions are grouped by the subsystem or pathway that their identifiers have in BiGG, VMH, KEGG or MetaCyc, so a group may be only a fragment of its pathway.

1. 3 oxo glutaryl acp methyl ester synthase
   Malonyl-acyl-carrierprotein- + Malonyl-acp-methyl-ester <-> CO2 + ACP + 3-Ketoglutaryl-ACP-methyl-ester  (cytosol_0)
   Genes: Shewanella_baltica_S30_bc25__testmultiplegenomes.RAST.CDS.1698 or Shewanella_baltica_S30_bc25__testmultiplegenomes.RAST.CDS.1607 or Shewanella_baltica_S30_bc25__testmultiplegenomes.RAST.CDS.4254 or Shewanella_baltica_S30_bc25__testmultiplegenomes.RAST.CDS.2967 or Shewanella_baltica_S30_bc25__testmultiplegenomes.RAST.CDS.2779 or Shewanella_baltica_S30_bc25__testmultiplegenomes.RAST.CDS.4251 or Shewanella_baltica_S30_bc25__testmultiplegenomes.RAST.CDS.4237

2. 3-oxo-glutaryl-[acp] methyl ester reductase, EC 1.1.1.100
   NADPH + H+ + 3-Ketoglutaryl-ACP-methyl-ester <-> NADP + 3-Hydroxyglutaryl-ACP-methyl-ester  (cytosol_0)
   Genes: Shewanella_baltica_S30_bc25__testmultiplegenomes.RAST.CDS.4253 or Shewanella_baltica_S30_bc25__testmultiplegenomes.RAST.CDS.2781

3. RXN-11477, EC 4.2.1.59
   3-Hydroxyglutaryl-ACP-methyl-ester -> H2O + Enoylglutaryl-ACP-methyl-esters  (cytosol_0)
   Genes: Shewanella_baltica_S30_bc25__testmultiplegenomes.RAST.CDS.3061

4. RXN-11478, EC 1.3.1.10
   NADPH + H+ + Enoylglutaryl-ACP-methyl-esters <-> NADP + Glutaryl-ACP-methyl-esters  (cytosol_0)
   Genes: Shewanella_baltica_S30_bc25__testmultiplegenomes.RAST.CDS.2905

5. RXN-11479, EC 2.3.1.41
   Malonyl-acyl-carrierprotein- + Glutaryl-ACP-methyl-esters -> CO2 + ACP + 3-Ketopimeloyl-ACP-methyl-esters  (cytosol_0)
   Genes: Shewanella_baltica_S30_bc25__testmultiplegenomes.RAST.CDS.1607 or Shewanella_baltica_S30_bc25__testmultiplegenomes.RAST.CDS.4251 or Shewanella_baltica_S30_bc25__testmultiplegenomes.RAST.CDS.4237 or Shewanella_baltica_S30_bc25__testmultiplegenomes.RAST.CDS.4254

6. 3-oxo-pimeloyl-[acp] methyl ester reductase, EC 1.1.1.100
   NADPH + H+ + 3-Ketopimeloyl-ACP-methyl-esters <-> NADP + 3-hydroxypimeloyl-ACP-methyl-esters  (cytosol_0)
   Genes: Shewanella_baltica_S30_bc25__testmultiplegenomes.RAST.CDS.4253 or Shewanella_baltica_S30_bc25__testmultiplegenomes.RAST.CDS.2781

7. RXN-11481, EC 4.2.1.59
   3-hydroxypimeloyl-ACP-methyl-esters -> H2O + Enoylpimeloyl-ACP-methyl-esters  (cytosol_0)
   Genes: Shewanella_baltica_S30_bc25__testmultiplegenomes.RAST.CDS.3061

8. biotin synthase, EC 2.8.1.6
   2 S-Adenosyl-L-methionine + L-Cysteine + Dethiobiotin -> L-Alanine + 2 L-Methionine + BIOT + 2 5'-Deoxyadenosine  (cytosol_0)
   Genes: Shewanella_baltica_S30_bc25__testmultiplegenomes.RAST.CDS.2743

Genes: Shewanella_baltica_S30_bc25__testmultiplegenomes.RAST.CDS.4253, Shewanella_baltica_S30_bc25__testmultiplegenomes.RAST.CDS.2781, Shewanella_baltica_S30_bc25__testmultiplegenomes.RAST.CDS.3061, Shewanella_baltica_S30_bc25__testmultiplegenomes.RAST.CDS.2905, Shewanella_baltica_S30_bc25__testmultiplegenomes.RAST.CDS.1698, Shewanella_baltica_S30_bc25__testmultiplegenomes.RAST.CDS.1607, Shewanella_baltica_S30_bc25__testmultiplegenomes.RAST.CDS.4254, Shewanella_baltica_S30_bc25__testmultiplegenomes.RAST.CDS.2967, Shewanella_baltica_S30_bc25__testmultiplegenomes.RAST.CDS.2779, Shewanella_baltica_S30_bc25__testmultiplegenomes.RAST.CDS.4251, Shewanella_baltica_S30_bc25__testmultiplegenomes.RAST.CDS.4237, Shewanella_baltica_S30_bc25__testmultiplegenomes.RAST.CDS.2743